One subsystem of 486.36 (emmamglass/PATHGENN), a genome-scale metabolic model of Neisseria lactamica: 18 reactions and 22 genes.
The model file names no subsystems; reactions are grouped by the subsystem or pathway that their identifiers have in BiGG, VMH, KEGG or MetaCyc, so a group may be only a fragment of its pathway.
Gene identifiers with a prefix, such as avi:Avi_0614, appear to be sequence matches in KEGG and can belong to other species.

1. L-Arogenate hydro-lyase (decarboxylating), EC 4.2.1.51, 4.2.1.91
   Pretyrosine + H+ → L-Phenylalanine + H2O + CO2  (cytosol)
   Genes: avi:Avi_0614 or dho:Dia5BBH33_14200 or nla:NLA_4880 or bbay:A4V04_08065

2. Shikimate 5-Dehydrogenase, EC 1.1.1.25, 1.1.1.282
   Shikimate + NADP ⇌ NADPH + H+ + 3-Dehydroshikimate  (cytosol)
   Genes: nla:NLA_4190 or ptp:RCA23_c30470

3. 3-DEHYDROQUINATE-DEHYDRATASE-RXN, EC 4.2.1.10
   5-Dehydroquinate ⇌ 3-Dehydroshikimate + H2O  (cytosol)
   Genes: nmp:NMBB_1606

4. ATP:shikimate 3-phosphotransferase, EC 2.7.1.71
   ATP + Shikimate ⇌ ADP + H+ + 3-phosphoshikimate  (cytosol)
   Genes: nla:NLA_17490

5. 3-Phosphoshikimate 1-Carboxyvinyltransferase, EC 2.5.1.19
   3-phosphoshikimate + Phosphoenolpyruvate → Phosphate + 5-O--1-Carboxyvinyl-3-phosphoshikimate  (cytosol)
   Genes: ncz:NCTC10294_00499 or nla:NLA_12440

6. Chorismate Synthase, EC 4.2.3.5
   5-O--1-Carboxyvinyl-3-phosphoshikimate → Chorismate + Phosphate  (cytosol)
   Genes: nla:NLA_6020

7. ANS, EC 4.1.3.27
   L-Glutamine + Chorismate → Anthranilate + Pyruvate + L-Glutamate + H+  (cytosol)
   Genes: nmz:NMBNZ0533_1016 or nla:NLA_9380

8. ANPRT, EC 2.4.2.18
   Anthranilate + PRPP → N-5-phosphoribosyl-anthranilate + PPi + H+  (cytosol)
   Genes: nla:NLA_12930 or daa:AKL17_1428

9. Pra Isomerase, EC 5.3.1.24
   N-5-phosphoribosyl-anthranilate ⇌ 1-(2-carboxyphenylamino)-1-deoxyribulose 5-phosphate  (cytosol)
   Genes: nla:NLA_15480

10. 1-(2-Carboxyphenylamino)-1-deoxy-D-ribulose-5-phosphate, EC 4.1.1.48
   H+ + 1-(2-carboxyphenylamino)-1-deoxyribulose 5-phosphate → H2O + CO2 + Indoleglycerol phosphate  (cytosol)
   Genes: nla:NLA_19890

11. (1S,2R)-1-C-(Indol-3-Yl)Glycerol 3-Phosphate D-Glyceraldehyde-3-Phosphate-Lyase, EC 4.1.2.8, 4.2.1.20
   Indoleglycerol phosphate ⇌ indol + Glyceraldehyde3-phosphate  (cytosol)
   Genes: nla:NLA_15640 or nla:NLA_15340

12. L-Serine hydro-lyase (adding indoleglycerol-phosphate), EC 4.2.1.122, 4.2.1.20
   L-Serine + indol → L-Tryptophan + H2O  (cytosol)
   Genes: nla:NLA_15640 or nla:NLA_15340

13. Chorismate Pyruvate-Lyase (Amino-Accepting; Anthranilate-Forming), EC 4.1.3.27
   NH3 + Chorismate → H2O + Pyruvate + H+ + Anthranilate  (cytosol)
   Genes: nmz:NMBNZ0533_1016 or nla:NLA_9380

14. Chorismate Mutase, EC 5.4.99.5
   Chorismate → Prephenate  (cytosol)
   Genes: nla:NLA_4880

15. Prephenate Dehydratase, EC 4.2.1.51, 4.2.1.91
   Prephenate + H+ → Phenylpyruvate + H2O + CO2  (cytosol)
   Genes: avi:Avi_0614 or dho:Dia5BBH33_14200 or nla:NLA_4880 or bbay:A4V04_08065

16. L-arogenate:2-oxoglutarate aminotransferase, EC 2.6.1.57, 2.6.1.78
   Oxaloacetate + Pretyrosine ⇌ L-Aspartate + Prephenate  (cytosol)
   Genes: nmp:NMBB_1930

17. Dahpsyn-Rxn.N, EC 2.5.1.54, 4.1.2.15
   H2O + Phosphoenolpyruvate + D-Erythrose4-phosphate → Phosphate + DAHP  (cytosol)
   Genes: nma:NMA2180

18. 3-Dehydroquinate-Synthase-Rxn.D, EC 4.2.3.4
   DAHP → Phosphate + 5-Dehydroquinate  (cytosol)
   Genes: nla:NLA_17500

Subsystem: Phenylalanine, tyrosine and tryptophan biosynthesis